AGORA2 Aerococcus viridans ATCC 11563: Starch and sucrose metabolism
Organism: Aerococcus viridans ATCC 11563
11 reactions and 8 genes.

reaction | equation | compartment | EC | gene rule | PMID
AMALT1: Amylomaltase (maltotriose) | Maltose + maltotriose → D-glucose + Maltotetraose | cytosol | 2.4.1.25 | g.2789.peg.636 | -
AMALT2: Amylomaltase (maltotetraose) | Maltose + Maltotetraose → D-glucose + maltopentaose | cytosol | 2.4.1.25 | g.2789.peg.636 | -
AMALT3: Amylomaltase (maltopentaose) | Maltose + maltopentaose → D-glucose + Maltohexaose | cytosol | 2.4.1.25 | g.2789.peg.636 | -
AMALT4: Amylomaltase (maltohexaose) | Maltose + Maltohexaose → D-glucose + maltoheptaose | cytosol | 2.4.1.25 | g.2789.peg.636 | -
FFSD: beta-fructofuranosidase | H2O + Sucrose 6-phosphate → D-Fructose + D-Glucose 6-phosphate | cytosol | 3.2.1.26 | g.2789.peg.681 | -
GLCS1: glycogen synthase (ADPGlc) | ADP alpha-D-glucoside(2-) → ADP + Glycogen + H+ | cytosol | 2.4.1.21 | g.2789.peg.666 | -
GLCP: glycogen phosphorylase | Glycogen + phosphate → D-Glucose 1-phosphate | cytosol | - | g.2789.peg.969 | -
G16BPS: 3 phospho D glyceroyl phosphate alpha D glucose 1 phosphate 6 phosphotransferase | 3-Phospho-D-glyceroyl phosphate + D-Glucose 1-phosphate ⇌ 3-Phospho-D-glycerate + Alpha-D-Glucose 1,6-bisphosphate | cytosol | - | g.2789.peg.649 | -
MALT6PH: maltose-6-phosphate hydrolase | H2O + Maltose 6-phosphate → D-Glucose 6-phosphate + D-glucose | cytosol | 3.2.1.122 | g.2789.peg.844 | -
MALTATr: maltose O-acetyltransferase | Acetyl-CoA + Maltose ⇌ Acetyl-maltose + CoA | cytosol | 2.3.1.79 | g.2789.peg.383 | -
TRE6PH: trehalose-6-phosphate hydrolase | H2O + alpha,alpha-Trehalose 6-phosphate → D-Glucose 6-phosphate + D-glucose | cytosol | 3.2.1.93 | g.2789.peg.525 | -